Pyruvate metabolism in Staphylococcus aureus subsp aureus IS 55
Subsystem of AGORA2 Staphylococcus aureus subsp aureus IS 55, a genome-scale metabolic model of Staphylococcus aureus subsp aureus IS 55, version 2.01. It holds 21 reactions and 24 genes.

1. aldehyde dehydrogenase (aminoacetaldehyde, nad[c]) (AACGLYDH), EC 1.2.1.3
   Aminoacetaldehyde + H2O + NAD+ <-> Glycine + 2 H+ + NADH  (cytosol)
   Genes: IS55_2085

2. acetoin dehydrogenase (ACTD), EC 1.1.1.5
   (R)-Acetoin + NAD+ -> Diacetyl + H+ + NADH  (cytosol)
   Genes: IS55_0740

3. 2-Oxogluterate synthase (AKGS), EC 1.2.4.2, 1.8.1.4, 2.3.1.61
   CO2 + NADH + Succinyl-CoA -> 2-Oxoglutarate + CoA + NAD+  (cytosol)
   Genes: IS55_1740 or IS55_1739

4. alcohol dehydrogenase (glycerol) (ALCD19), EC 1.1.1.1
   D-Glyceraldehyde + H+ + NADH <-> Glycerol + NAD+  (cytosol)
   Genes: IS55_1340 or IS55_0718

5. Dihydroxyacetone phosphotransferase (DHAPT), EC 2.7.1.121
   glycerone + Phosphoenolpyruvate -> Dihydroxyacetone phosphate + Pyruvate  (cytosol)
   Genes: IS55_1159 or IS55_1159 or IS55_1160 or IS55_1161

6. D-Lactate Dehydrogenase (LDH_D), EC 1.1.1.28
   D-lactate + NAD+ <-> H+ + NADH + Pyruvate  (cytosol)
   Genes: IS55_0626 or IS55_0592

7. pyruvate formate lyase (PFL), EC 2.3.1.54
   CoA + Pyruvate -> Acetyl-CoA + Formate  (cytosol)
   Genes: IS55_0229 or IS55_0228

8. acetaldehyde dehydrogenase (acetylating) (ACALD), EC 1.2.1.10
   Acetaldehyde + CoA + NAD+ <-> Acetyl-CoA + H+ + NADH  (cytosol)
   Genes: IS55_0718

9. Acetyl-CoA:carbon-dioxide ligase (ADP-forming) (ACCOACL), EC 6.4.1.2
   Acetyl-CoA + Carboxybiotin-carboxyl-carrier protein -> Holocarboxylase (biotin covalent bound to Lys residue of apoC) + Malonyl-CoA  (cytosol)
   Genes: IS55_0800 and IS55_0799

10. phosphotransacetylase (PTAr), EC 2.3.1.8
   Acetyl-CoA + phosphate <-> Acetyl phosphate + CoA  (cytosol)
   Genes: IS55_1368

11. acetate kinase (ACKr), EC 2.7.2.1
   Acetate + ATP <-> Acetyl phosphate + ADP  (cytosol)
   Genes: IS55_1911

12. acylphosphatase (2) (ACYP_2), EC 3.6.1.7
   Acetyl phosphate + H2O -> Acetate + H+ + phosphate  (cytosol)
   Genes: IS55_0037

13. pyruvate oxidase (POX), EC 1.2.2.2
   H2O + Pyruvate + Ubiquinone-8 -> Acetate + CO2 + Ubiquinol-8  (cytosol)
   Genes: IS55_0606 or IS55_0606

14. pyruvate decarboxylase (PYRDC), EC 4.1.1.1
   H+ + Pyruvate -> Acetaldehyde + CO2  (cytosol)
   Genes: IS55_0265

15. D-Lactate dehydrogenase irreversible (D_LACD), EC 1.1.2.4, 1.1.2.5
   2 Ferricytochrome c + D-lactate -> 2 Ferrocytochrome C + 2 H+ + Pyruvate  (cytosol)
   Genes: IS55_0592 or IS55_0626

16. Lactaldehyde Dehydrogenase (LCADi), EC 1.2.1.22
   H2O + (S)-lactaldehyde + NAD+ -> 2 H+ + L-lactate + NADH  (cytosol)
   Genes: IS55_0698

17. L-Lactate dehydrogenase, irreversible (L_LACD)
   2 Ferricytochrome c + L-lactate -> 2 Ferrocytochrome C + 2 H+ + Pyruvate  (cytosol)
   Genes: IS55_0213 or IS55_0669

18. L-Lactate dehydrogenase (ubiquinone) (L_LACD2), EC 1.1.2.3
   L-lactate + Ubiquinone-8 -> Pyruvate + Ubiquinol-8  (cytosol)
   Genes: IS55_0213 or IS55_0669

19. L-Lactate dehydrogenase (menaquinone) (L_LACD3), EC 1.1.2.3
   L-lactate + Menaquinone 8 -> Menaquinol 8 + Pyruvate  (cytosol)
   Genes: IS55_0213 or IS55_0669

20. D-lactate dehydrogenase (LDH_D2), EC 1.1.2.4
   D-lactate + Ubiquinone-8 -> Pyruvate + Ubiquinol-8  (cytosol)
   Genes: IS55_0592 or IS55_0626

21. Malic Enzyme (NADP) (ME2), EC 1.1.1.40
   L-malate + NADP+ -> CO2 + NADPH + Pyruvate  (cytosol)
   Genes: IS55_0798

Genes: IS55_2085, IS55_0718, IS55_0800, IS55_0799, IS55_1911, IS55_0740, IS55_0037, IS55_1740, IS55_1739, IS55_1340, IS55_1159, IS55_1160, IS55_1161, IS55_0592, IS55_0626, IS55_0698, IS55_0213, IS55_0669, IS55_0798, IS55_0229, IS55_0228, IS55_0606, IS55_1368, IS55_0265